One subsystem of Recon3D_copy (cdanielmachado/fluxbound), a genome-scale metabolic model of Homo sapiens: 3 reactions and 4 genes.
The model file names no subsystems; reactions are grouped by the subsystem or pathway that their identifiers have in BiGG, VMH, KEGG or MetaCyc, so a group may be only a fragment of its pathway.

reaction | equation | compartment | EC | gene rule | PMID
Lanosterol synthase | S Squalene 2 3 epoxide → Lanosterol | cytosol | 5.4.99.7 | LSS | -
C 3 sterol dehydrogenase  4 methylzymosterol | 4 Methylzymosterol intermediate 1 + NAD+ → 4 Methylzymosterol intermediate 2 + CO2 + H+ + NADH | cytosol | 5.3.3.1 | NSDHL | -
C 14 sterol reductase | 4 4 dimethylcholesta 8 14 24 trienol + H+ + NADPH → 4 4 dimethylzymosterol + NADP+ | cytosol | - | LBR or TM7SF2 | -

Subsystem: Sterol Metabolism